121114_Recon2betaRecon (opencobra/cobratoolbox): Transport, nuclear
Organism: Homo sapiens
65 reactions.

- 3',5'-cyclic GMP(1-) [cytosol] <-> 3',5'-cyclic GMP(1-) [nucleus]. 35cGMP nuclear transport, no gene assigned.
- Acetyl-CoA [cytosol] <-> acetyl-CoA(4-) [nucleus]. acetyl-CoA transport, nuclear, no gene assigned.
- acetylcholine [nucleus] <-> acetylcholine [cytosol]. Acetylcholin transport, nuclear trhough pores, no gene assigned.
- N-acetylneuraminate [cytosol] -> N-acetylneuraminate [nucleus]. N-acetylneuraminate nuclear import, no gene assigned.
- S-Adenosyl-L-homocysteine [cytosol] <-> S-adenosyl-L-homocysteine [nucleus]. S-adenosyl-L-homocysteine nuclear transport, no gene assigned.
- S-Adenosyl-L-methionine [cytosol] <-> S-adenosyl-L-methionine [nucleus]. S-adenosyl-L-methionine nuclear transport, no gene assigned.
- ATP(4-) [cytosol] <-> ATP(3-) [nucleus]. ATP diffusion in nucleus, no gene assigned.
- Biocytin [cytosol] <-> Biocytin [nucleus]. biocytin transport, nuclear, no gene assigned. PMID 16011464, 5867120, 7758201, 8593541.
- Biotin [cytosol] <-> biotinate [nucleus]. Biotin transport, nuclear, no gene assigned. PMID 16011464, 5867120, 7758201, 8593541.
- Choline [cytosol] <-> choline [nucleus]. Choline transport, nuclear through pores, no gene assigned.
- CMP-N-acetyl-beta-neuraminate(2-) [nucleus] -> CMP-N-acetyl-beta-neuraminate(2-) [cytosol]. CMP-Sia nuclear export, no gene assigned.
- carbon dioxide [nucleus] <-> CO2 [cytosol]. CO2 nuclear transport via diffusion, no gene assigned.
- Coenzyme A [cytosol] <-> coenzyme A(4-) [nucleus]. coenzyme A transport, nuclear, no gene assigned.
- CTP [cytosol] <-> CTP(4-) [nucleus]. CTP diffusion in nucleus, no gene assigned.
- Cytidine [cytosol] <-> cytidine [nucleus]. cytidine  transport in nucleus, no gene assigned.
- dATP [cytosol] <-> dATP [nucleus]. dATP diffusion in nucleus, no gene assigned.
- dCTP [cytosol] <-> dCTP [nucleus]. dCTP diffusion in nucleus, no gene assigned.
- dGTP [cytosol] <-> dGTP [nucleus]. dGTP diffusion in nucleus, no gene assigned.
- dIDP [cytosol] <-> dIDP [nucleus]. dIDP nuclear transport, no gene assigned.
- dITP(4-) [cytosol] <-> dITP(4-) [nucleus]. dITP nuclear transport, no gene assigned.
- Deamino-NAD+ [cytosol] <-> Deamino-NAD+ [nucleus]. dNAD transport, nuclear trhough pore, no gene assigned.
- dTDP [cytosol] <-> ({[(2R,3S,5R)-3-hydroxy-5-(5-methyl-2,4-dioxo-1,2,3,4-tetrahydropyrimidin-1-yl)oxolan-2-yl]methyl phosphonato}oxy)phosphonate [nucleus]. dTDP nuclear transport, no gene assigned.
- dTTP [cytosol] <-> dTTP [nucleus]. dTTP diffusion in nucleus, no gene assigned.
- dUDP [cytosol] <-> dUDP(3-) [nucleus]. dUDP nuclear transport, no gene assigned.
- dUMP [cytosol] <-> dUMP(2-) [nucleus]. dUMP nuclear transport, no gene assigned.
- Deoxyuridine [cytosol] <-> 2'-deoxyuridine [nucleus]. deoxyuridine  transport in nucleus, no gene assigned.
- Formate [cytosol] <-> formate [nucleus]. Formate transport, nuclear, no gene assigned.
- GMP [cytosol] <-> GMP(3-) [nucleus]. GMP nuclear transport, no gene assigned.
- GTP [cytosol] <-> GTP(4-) [nucleus]. GTP diffusion in nucleus, no gene assigned.
- Hydrogen peroxide [cytosol] <-> hydrogen peroxide [nucleus]. hydrogen peroxide nuclear transport, no gene assigned. PMID 2989289.
- water [nucleus] <-> H2O [cytosol]. H2O transport, nuclear, no gene assigned.
- 4 hydroxy retinoic acid [cytosol] <-> 4 hydroxy retinoic acid [nucleus]. 4-hydroxyretinoic acid transport, Nuclear, no gene assigned. PMID 1503811.
- IDP(3-) [cytosol] <-> IDP(3-) [nucleus]. IDP nuclear transport, no gene assigned.
- ITP(3-) [cytosol] <-> ITP(3-) [nucleus]. ITP nuclear transport, no gene assigned.
- L-lysinium(1+) [cytosol] <-> L-lysinium(1+) [nucleus]. L-lysine transport, nuclear, no gene assigned.
- myo-inositol 1,3,4,5,6-pentakisphosphate(10-) [cytosol] <-> myo-inositol 1,3,4,5,6-pentakisphosphate(10-) [nucleus]. inositol 1,3,4,5,6-pentakisphosphate nuclear transport (diffusion), no gene assigned.
- myo-inositol 1,3,4,6-tetrakisphosphate(8-) [cytosol] <-> myo-inositol 1,3,4,6-tetrakisphosphate(8-) [nucleus]. 1D-myo-Inositol 1,3,4,6-tetrakisphosphate nuclear transport (diffusion), no gene assigned.
- (1R,2R,3R,4R,5R,6S)-2,3,5,6-tetrahydroxy-4-(phosphonatooxy)cyclohexyl phosphate [cytosol] <-> (1R,2R,3R,4R,5R,6S)-2,3,5,6-tetrahydroxy-4-(phosphonatooxy)cyclohexyl phosphate [nucleus]. inositol 1,4-bisphosphate nuclear transport (diffusion), no gene assigned.
- 1D-myo-inositol 1-phosphate(2-) [cytosol] <-> 1D-myo-inositol 1-phosphate(2-) [nucleus]. inositol 1-phosphate nuclear transport (diffusion), no gene assigned.
- myo-inositol hexakisphosphate(12-) [cytosol] <-> myo-inositol hexakisphosphate(12-) [nucleus]. inositol hexakisphosphate nuclear transport (diffusion), no gene assigned.
- NAD(1-) [nucleus] <-> Nicotinamide adenine dinucleotide [cytosol]. NAD transport, nuclear through pores, no gene assigned.
- Ammonium [cytosol] <-> ammonium [nucleus]. ammonia nuclear transport, no gene assigned.
- Nicotinate D-ribonucleotide [cytosol] <-> nicotinate D-ribonucleotide(2-) [nucleus]. NICRNT transport, nuclear trhough pore, no gene assigned.
- NMN [cytosol] <-> NMN(-) [nucleus]. NMN transport, nuclear trhough pore, no gene assigned.
- Protein N6,N6,N6-trimethyl-L-lysine [nucleus] -> Protein N6,N6,N6-trimethyl-L-lysine [endoplasmic reticulum]. protein trimethyl lysine transport (nucleus to ER), no gene assigned.
- superoxide [cytosol] <-> superoxide [nucleus]. superoxide anion transport via diffusion (nucleus), no gene assigned. PMID 12939409.
- O2 [cytosol] <-> dioxygen [nucleus]. O2 nuclear transport, no gene assigned.
- 4-oxo-retinoic acid [cytosol] <-> 4-oxo-retinoic acid [nucleus]. 4-oxo-retinoic acid transport, Nuclear, no gene assigned. PMID 1503811.
- 13-cis-oxo-retinoic acid [cytosol] <-> 13-cis-oxo-retinoic acid [nucleus]. 13-cis-4-oxo-retinoic acid transport, Nuclear, no gene assigned. PMID 1503811.
- phosphatidate(2-) [cytosol] <-> phosphatidate(2-) [nucleus]. phosphatidate transport, nuclear, no gene assigned.
- 1-phosphatidyl-1D-myo-inositol(1-) [cytosol] <-> 1-phosphatidyl-1D-myo-inositol(1-) [nucleus]. phosphatidylinositol nuclear transport (diffusion), no gene assigned.
- phosphatidylinositol 4,5-bisphosphate [cytosol] <-> phosphatidylinositol 4,5-bisphosphate [nucleus]. phosphatidylinositol 4,5-bisphosphate nuclear transport (diffusion), no gene assigned.
- 1-phosphatidyl-1D-myo-inositol 4-phosphate(3-) [cytosol] <-> 1-phosphatidyl-1D-myo-inositol 4-phosphate(3-) [nucleus]. phosphatidylinositol 4-phosphate nuclear transport (diffusion), no gene assigned.
- Peptidyl-L-lysine [extracellular space] <-> Peptidyl-L-lysine [nucleus]. peptide (lysine) nuclear transport via diffusion, no gene assigned.
- hydrogenphosphate [nucleus] <-> hydrogenphosphate [cytosol]. phosphate transport, nuclear, no gene assigned.
- 5-Diphosphoinositol pentakisphosphate [cytosol] <-> 5-Diphosphoinositol pentakisphosphate [nucleus]. 5-diphosphatidylinositol pentakisphosphate nuclear transport (diffusion), no gene assigned.
- Diphosphoinositol tetrakisphosphate [cytosol] <-> Diphosphoinositol tetrakisphosphate [nucleus]. diphosphatidylinositol tetrakisphosphate nuclear transport (diffusion), no gene assigned.
- triphosphate(5-) [cytosol] <-> triphosphate(5-) [nucleus]. Inorganic triphosphate transport through nuclear pore, no gene assigned.
- all-trans-retinoate [cytosol] <-> all-trans-retinoate [nucleus]. Retinoate transport, nuclear, no gene assigned. PMID 1503811.
- 13-cis-retinoate [cytosol] <-> 13-cis-retinoate [nucleus]. 13-cis-retinoic acid transport, nuclear, no gene assigned. PMID 1503811.
- Uridine [cytosol] <-> uridine [nucleus]. uridine  transport in nucleus, no gene assigned.
- UTP [cytosol] <-> UTP(4-) [nucleus]. UTP diffusion in nucleus, no gene assigned.
- Diphosphate [cytosol] <-> diphosphate(3-) [nucleus]. Transport reaction (EC 1.3.1.27), no gene assigned.
- calcitriol [cytosol] -> calcitriol [nucleus]. tanslocation of 1-alpha,25-Dihydroxyvitamin D3 to nucleus, no gene assigned. PMID 16374421. 1-alpha,25-dihydroxy vitamin D3 binds to the vitamin D binding receptor protein, i.e. Located in the cytosol and together this complex is translocated to the nucelus. There it binds retenoid X-receptor and then to vitamin D response element located in the promotor region of selected genes.
- 4-Aminobutanoate [cytosol] -> 4-Aminobutanoate [nucleus]. transport of GABA, no gene assigned. added during gap-filling, required for GABA role in cell proliferation.